methylglyoxal degradation III in an organism or community that the file does not name
Subsystem of SGB_006 (petemeng/metagenomics-best-practices), a genome-scale metabolic model of an organism or community that the file does not name. It holds 27 reactions and 5 genes.

1. Glycerol:NAD+ oxidoreductase, EC 1.1.1.1
   NAD + Glycerol ⇌ H+ + NADH + D-Glyceraldehyde  (cytosol)
   Genes: SGB_006__k141_11288_1 or SGB_006__k141_39141_3 or SGB_006__k141_8422_6
   KEGG R01036; MetaNetX MNXR95709

2. Glycerol:NADP+ oxidoreductase, EC 1.1.1.2
   NADP + Glycerol ⇌ H+ + NADPH + D-Glyceraldehyde  (cytosol)
   Genes: SGB_006__k141_11288_1 or SGB_006__k141_18186_4 or SGB_006__k141_21189_1 or SGB_006__k141_39141_3
   KEGG R01041; MetaNetX MNXR95711

3. Xylitol:NADP+ oxidoreductase, EC 1.1.1.21
   NADP + Xylitol ⇌ H+ + NADPH + Xylose  (cytosol)
   Genes: SGB_006__k141_18186_4
   KEGG R01431; MetaNetX MNXR105261

4. L-Arabitol:NAD+ 1-oxidoreductase, EC 1.1.1.21
   NAD + L-Lyxitol ⇌ H+ + NADH + L-Arabinose  (cytosol)
   Genes: SGB_006__k141_18186_4
   KEGG R01758; MetaNetX MNXR107157

5. L-Arabitol:NADP+ 1-oxidoreductase, EC 1.1.1.21
   NADP + L-Lyxitol ⇌ H+ + NADPH + L-Arabinose  (cytosol)
   Genes: SGB_006__k141_18186_4
   KEGG R01759; MetaNetX MNXR107158

6. D-Glucitol:NADP+ 1-oxidoreductase, EC 1.1.1.21
   NADP + Sorbitol ⇌ H+ + D-Glucose + NADPH  (cytosol)
   Genes: SGB_006__k141_18186_4

7. Propane-1,2-diol:NAD+ 1-oxidoreductase, EC 1.1.1.55
   NADP + 1,2-Propanediol ⇌ H+ + NADPH + Lactaldehyde  (cytosol)
   Genes: SGB_006__k141_18186_4 or SGB_006__k141_21189_1
   KEGG R02259, R02577; MetaNetX MNXR107414

8. Lactaldehyde:NAD+ 1-oxidoreductase, EC 1.1.1.21
   NAD + Lactaldehyde ⇌ H+ + NADH + 2-Oxopropanal  (cytosol)
   Genes: SGB_006__k141_18186_4
   KEGG R02531, R10715; MetaNetX MNXR95715

9. (R)-Lactaldehyde:NAD+ oxidoreductase, EC 1.1.1.21
   NAD + D-Lactaldehyde ⇌ H+ + NADH + 2-Oxopropanal  (cytosol)
   Genes: SGB_006__k141_18186_4
   KEGG R02527; MetaNetX MNXR101008

10. aldose reductase (methylglyoxal), EC 1.1.1.21
   H+ + NADPH + 2-Oxopropanal ⇌ NADP + Acetol  (cytosol)
   Genes: SGB_006__k141_18186_4
   KEGG R02528; MetaNetX MNXR95788

11. Lactaldehyde:NAD+ 1-oxidoreductase, EC 1.1.1.21
   NAD + L-Lactaldehyde ⇌ H+ + NADH + 2-Oxopropanal  (cytosol)
   Genes: SGB_006__k141_18186_4

12. Alditol:NAD+ 1-oxidoreductase, EC 1.1.1.21
   NAD + Alditol ⇌ H+ + NADH + Aldose  (cytosol)
   Genes: SGB_006__k141_18186_4
   KEGG R02819; MetaNetX MNXR107749

13. Alditol:NADP+ 1-oxidoreductase, EC 1.1.1.21
   NADP + Alditol ⇌ H+ + NADPH + Aldose  (cytosol)
   Genes: SGB_006__k141_18186_4
   KEGG R02820; MetaNetX MNXR107750

14. galactitol:NAD+ 1-oxidoreductase, EC 1.1.1.21
   H+ + NADH + Galactose ⇌ NAD + Dulcose  (cytosol)
   Genes: SGB_006__k141_18186_4
   KEGG R01093; MetaNetX MNXR106821

15. galactitol:NADP+ 1-oxidoreductase, EC 1.1.1.21
   H+ + NADPH + Galactose ⇌ NADP + Dulcose  (cytosol)
   Genes: SGB_006__k141_18186_4
   KEGG R01095; MetaNetX MNXR100003

16. galactitol:NAD+ 1-oxidoreductase, EC 1.1.1.21
   H+ + NADH + beta D-Galactose ⇌ NAD + Dulcose  (cytosol)
   Genes: SGB_006__k141_18186_4

17. galactitol:NAD+ 1-oxidoreductase, EC 1.1.1.21
   H+ + NADH + alpha-D-Galactose ⇌ NAD + Dulcose  (cytosol)
   Genes: SGB_006__k141_18186_4

18. galactitol:NADP+ 1-oxidoreductase, EC 1.1.1.21
   H+ + NADPH + beta D-Galactose ⇌ NADP + Dulcose  (cytosol)
   Genes: SGB_006__k141_18186_4

19. galactitol:NADP+ 1-oxidoreductase, EC 1.1.1.21
   H+ + NADPH + alpha-D-Galactose ⇌ NADP + Dulcose  (cytosol)
   Genes: SGB_006__k141_18186_4

20. xylitol:NADP+ oxidoreductase, EC 1.1.1.21
   NADP + Xylitol ⇌ H+ + NADPH + alpha-D-Xylose  (cytosol)
   Genes: SGB_006__k141_18186_4

21. xylitol:NADP+ oxidoreductase, EC 1.1.1.21
   NADP + Xylitol ⇌ H+ + NADPH + beta-D-Xylose  (cytosol)
   Genes: SGB_006__k141_18186_4

22. L-Arabitol:NAD+ 1-oxidoreductase, EC 1.1.1.21
   NAD + L-Lyxitol ⇌ H+ + NADH + beta-L-Arabinose  (cytosol)
   Genes: SGB_006__k141_18186_4

23. L-Arabitol:NADP+ 1-oxidoreductase, EC 1.1.1.21
   NADP + L-Lyxitol ⇌ H+ + NADPH + beta-L-Arabinose  (cytosol)
   Genes: SGB_006__k141_18186_4

24. L-Arabitol:NAD+ 1-oxidoreductase, EC 1.1.1.21
   NAD + L-Lyxitol ⇌ H+ + NADH + alpha-L-Arabinose  (cytosol)
   Genes: SGB_006__k141_18186_4

25. L-Arabitol:NADP+ 1-oxidoreductase, EC 1.1.1.21
   NADP + L-Lyxitol ⇌ H+ + NADPH + alpha-L-Arabinose  (cytosol)
   Genes: SGB_006__k141_18186_4

26. Propane-1,2-diol:NAD+ 1-oxidoreductase, EC 1.1.1.55
   NADP + (2S)-propane-1,2-diol ⇌ H+ + NADPH + L-Lactaldehyde  (cytosol)
   Genes: SGB_006__k141_18186_4 or SGB_006__k141_21189_1

27. Propane-1,2-diol:NAD+ 1-oxidoreductase, EC 1.1.1.21
   NADP + (R)-1,2-Propanediol ⇌ H+ + NADPH + D-Lactaldehyde  (cytosol)
   Genes: SGB_006__k141_18186_4

Genes: SGB_006__k141_11288_1, SGB_006__k141_39141_3, SGB_006__k141_8422_6, SGB_006__k141_18186_4, SGB_006__k141_21189_1